One subsystem of Path2Models BMID000000141518, a genome-scale metabolic model of Paenibacillus mucilaginosus (strain KNP414): 25 reactions and 32 genes.
The model assigns no subsystems; reactions are grouped by the KEGG pathway of their KEGG reaction, so a group may be only a fragment of its pathway. Arrows are two-way because the pipeline did not curate directions.

reaction | equation | compartment | EC | gene rule | PMID
D-fructose-1,6-bisphosphate D-glyceraldehyde-3-phosphate-lyase (glycerone-phosphate-forming) | D-fructofuranose 1,6-bisphosphate(4-) ⇌ D-glyceraldehyde 3-phosphate + glycerone phosphate | intracellular | 4.1.2.13 | KNP414_06102 or KNP414_07646 or MetaCyc_GJD1_6102_MONOMER | -
D-glyceraldehyde-3-phosphate aldose-ketose-isomerase | glycerone phosphate ⇌ D-glyceraldehyde 3-phosphate | intracellular | 5.3.1.1 | KNP414_00219 or MetaCyc_GJD1_219_MONOMER | -
D-Fructose 1-phosphate D-glyceraldehyde-3-phosphate-lyase | D-glyceraldehyde + glycerone phosphate ⇌ D-fructofuranose 1-phosphate(2-) | intracellular | 4.1.2.13 | KNP414_06102 or KNP414_07646 | -
Protein-N(pai)-phosphohistidine:sugar N(pai)-phosphotransferase | 2 H(+) + Protein histidine + D-fructofuranose 1-phosphate(2-) ⇌ beta-D-fructofuranose + Protein N(pi)-phospho-L-histidine | intracellular | 2.7.1.69 | KNP414_03410 | -
Protein-N(pai)-phosphohistidine:sugar N(pai)-phosphotransferase | 2 H(+) + Protein histidine + D-sorbitol-6-phosphate ⇌ D-mannitol + Protein N(pi)-phospho-L-histidine | intracellular | 2.7.1.69 | KNP414_00334 or KNP414_00336 | -
D-Glucitol:NAD+ 2-oxidoreductase | H(+) + NADH(2-) + beta-D-fructofuranose ⇌ D-glucitol + NAD(+) | intracellular | 1.1.1.12, 1.1.1.14, 1.1.1.15, 1.1.1.9 | KNP414_02055 or KNP414_02088 | -
D-Mannitol-1-phosphate:NAD+ 5-oxidoreductase | H(+) + NADH(2-) + beta-D-fructofuranose 6-phosphate(2-) ⇌ NAD(+) + D-sorbitol-6-phosphate | intracellular | 1.1.1.140, 1.1.1.17 | KNP414_00337 | -
alpha-D-Glucose aldose-ketose-isomerase | alpha-D-glucose ⇌ beta-D-fructofuranose | intracellular | 5.3.1.5 | KNP414_07077 | -
ATP:D-fructose 6-phosphotransferase | H(+) + ADP + beta-D-fructofuranose 6-phosphate(2-) ⇌ beta-D-fructofuranose + ATP | intracellular | 2.7.1.1, 2.7.1.4 | KNP414_01460 or MetaCyc_GJD1_1460_MONOMER | -
ATP:D-fructose 1-phosphotransferase | H(+) + ADP + D-fructofuranose 1-phosphate(2-) ⇌ beta-D-fructofuranose + ATP | intracellular | 2.7.1.3 | KNP414_03410 | -
ATP:D-fructose-1-phosphate 6-phosphotransferase | H(+) + D-fructofuranose 1,6-bisphosphate(4-) + ADP ⇌ ATP + D-fructofuranose 1-phosphate(2-) | intracellular | 2.7.1.56 | KNP414_03409 or MetaCyc_GJD1_3409_MONOMER | -
L-Fuculose-1-phosphate lactaldehyde-lyase | (S)-lactaldehyde + glycerone phosphate ⇌ L-fuculose 1-phosphate(2-) | intracellular | 4.1.2.17 | KNP414_06181 | -
ATP:D-fructose-6-phosphate 1-phosphotransferase | H(+) + D-fructofuranose 1,6-bisphosphate(4-) + ADP ⇌ ATP + beta-D-fructofuranose 6-phosphate(2-) | intracellular | 2.7.1.11 | KNP414_01595 or KNP414_03520 | -
D-Fructose-1,6-bisphosphate 1-phosphohydrolase | H2O + D-fructofuranose 1,6-bisphosphate(4-) ⇌ beta-D-fructofuranose 6-phosphate(2-) + phosphate | intracellular | 3.1.3.11 | KNP414_03520 or KNP414_01595 or MetaCyc_GJD1_3520_MONOMER | -
D-mannose-6-phosphate aldose-ketose-isomerase | beta-D-fructofuranose 6-phosphate(2-) ⇌ D-mannopyranose 6-phosphate(2-) | intracellular | 5.3.1.8 | KNP414_00719 or MetaCyc_GJD1_6724_MONOMER | -
D-mannose 6-phosphate 1,6-phosphomutase | alpha-D-mannose 1-phosphate(2-) ⇌ D-mannopyranose 6-phosphate(2-) | intracellular | 5.4.2.8 | KNP414_00756 or MetaCyc_GJD1_756_MONOMER | -
diphosphate:D-fructose-6-phosphate 1-phosphotransferase | H(+) + D-fructofuranose 1,6-bisphosphate(4-) + phosphate ⇌ diphosphate(3-) + beta-D-fructofuranose 6-phosphate(2-) | intracellular | 2.7.1.90 | KNP414_01595 or KNP414_03520 | -
GTP:alpha-D-mannose-1-phosphate guanylyltransferase | H(+) + GTP + alpha-D-mannose 1-phosphate(2-) ⇌ diphosphate(3-) + GDP-alpha-D-mannose | intracellular | 2.7.7.13 | KNP414_00756 or KNP414_06724 or MetaCyc_GJD1_756_MONOMER or MetaCyc_GJD1_3314_MONOMER | -
GDP-mannose 4,6-hydro-lyase (GDP-4-dehydro-6-deoxy-D-mannose-forming) | H2O + GDP-4-dehydro-6-deoxy-alpha-D-mannose(2-) ⇌ GDP-alpha-D-mannose | intracellular | 4.2.1.47 | KNP414_03315 or KNP414_06739 | -
GDP:D-mannose-1-phosphate guanylyltransferase | H(+) + GDP-alpha-D-mannose + phosphate ⇌ H(+) + GDP(2-) + alpha-D-mannose 1-phosphate(2-) | intracellular | 2.7.7.22 | KNP414_00756 or KNP414_06724 or MetaCyc_GJD1_756_MONOMER or MetaCyc_GJD1_3314_MONOMER | -
beta-D-mannan hydrolases | H2O + 1,4-beta-D-Mannan ⇌ D-mannopyranose | intracellular | 3.2.1.25, 3.2.1.78 | KNP414_04275 | -
GDP-L-fucose:NADP+ 4-oxidoreductase (3,5-epimerizing) | H(+) + GDP-4-dehydro-6-deoxy-alpha-D-mannose(2-) + NADPH ⇌ GDP-beta-L-fucose(2-) + NADP(+) | intracellular | 1.1.1.271 | KNP414_06740 | -
ATP:L-rhamnulose 1-phosphotransferase | H(+) + L-rhamnulose 1-phosphate(2-) + ADP ⇌ L-rhamnulose + ATP | intracellular | 2.7.1.5 | KNP414_06175 | -
L-fucose aldose-ketose-isomerase | L-fuculose ⇌ L-fucose | intracellular | 5.3.1.25, 5.3.1.3 | KNP414_04703 | -
R02438 | L-rhamnofuranose ⇌ L-rhamnopyranose | intracellular | - | - | -

Subsystem: Fructose and mannose metabolism